Cofactor and Prosthetic Group Biosynthesis in an organism or community that the file does not name
Subsystem of lane122s000525_bin.1.p (franciscozorrilla/soil_auxo), a genome-scale metabolic model of an organism or community that the file does not name. It holds 63 reactions and 32 genes.
The model file names no subsystems; reactions are grouped by the subsystem or pathway that their identifiers have in BiGG, VMH, KEGG or MetaCyc, so a group may be only a fragment of its pathway.

1. 4-Hydroxy-L-threonine kinase (4HTHRK), EC 2.7.1
   4-Hydroxy-L-threonine + ATP → ADP + H+ + O-Phospho-4-hydroxy-L-threonine  (cytosol)

2. Pyridoxine 5'-phosphate synthase (PDX5PS)
   1-deoxy-D-xylulose 5-phosphate + NAD+ + O-Phospho-4-hydroxy-L-threonine → CO2 + 2 H2O + H+ + NADH + Pyridoxine 5'-phosphate + Phosphate  (cytosol)
   Genes: NODE_1_length_1426817_cov_212_160511_768

3. Pyridoxine 5-phosphate phosphatase (PDXPP), EC 3.1.3.74
   H2O + Pyridoxine 5'-phosphate → Phosphate + Pyridoxine  (cytosol)
   Genes: NODE_1_length_1426817_cov_212_160511_207

4. 4-amino-4-deoxychorismate synthase (ADCS), EC 2.6.1.85
   Chorismate + L-Glutamine → 4-amino-4-deoxychorismate + L-Glutamate  (cytosol)
   Genes: NODE_4_length_385102_cov_158_134500_262

5. 4-aminobenzoate synthase (ADCL), EC 4.1.3.38
   4-amino-4-deoxychorismate → 4-Aminobenzoate + H+ + Pyruvate  (cytosol)
   Genes: NODE_1_length_1426817_cov_212_160511_1206

6. 1-deoxy-D-xylulose 5-phosphate synthase (DXPS), EC 2.2.1.7
   Glyceraldehyde 3-phosphate + H+ + Pyruvate → CO2 + 1-deoxy-D-xylulose 5-phosphate  (cytosol)

7. 1-deoxy-D-xylulose reductoisomerase (DXPRIi), EC 1.1.1.267
   1-deoxy-D-xylulose 5-phosphate + H+ + NADPH → 2-C-methyl-D-erythritol 4-phosphate + NADP+  (cytosol)

8. 2-C-methyl-D-erythritol 4-phosphate cytidylyltransferase (MEPCT), EC 2.7.7.60
   2-C-methyl-D-erythritol 4-phosphate + CTP + H+ → 4-(cytidine 5'-diphospho)-2-C-methyl-D-erythritol + Diphosphate  (cytosol)

9. 4-(cytidine 5'-diphospho)-2-C-methyl-D-erythritol kinase (CDPMEK), EC 2.7.1.148
   4-(cytidine 5'-diphospho)-2-C-methyl-D-erythritol + ATP → 2-phospho-4-(cytidine 5'-diphospho)-2-C-methyl-D-erythritol + ADP + H+  (cytosol)

10. 2-C-methyl-D-erythritol 2,4-cyclodiphosphate synthase (MECDPS), EC 4.6.1.12
   2-phospho-4-(cytidine 5'-diphospho)-2-C-methyl-D-erythritol → 2-C-methyl-D-erythritol 2,4-cyclodiphosphate + CMP  (cytosol)

11. 2C-methyl-D-erythritol 2,4 cyclodiphosphate dehydratase (MECDPDH2)
   2-C-methyl-D-erythritol 2,4-cyclodiphosphate + NADH → 1-hydroxy-2-methyl-2-(E)-butenyl 4-diphosphate + H2O + NAD+  (cytosol)
   Genes: NODE_6_length_196814_cov_169_180642_120

12. 1-hydroxy-2-methyl-2-(E)-butenyl 4-diphosphate reductase (dmpp) (DMPPS), EC 1.17.1.2
   1-hydroxy-2-methyl-2-(E)-butenyl 4-diphosphate + H+ + NADH → Dimethylallyl diphosphate + H2O + NAD+  (cytosol)
   Genes: NODE_1_length_1426817_cov_212_160511_1156 or NODE_6_length_196814_cov_169_180642_46

13. Dimethylallyltranstransferase (DMATT), EC 2.5.1.1
   Dimethylallyl diphosphate + Isopentenyl diphosphate → Geranyl diphosphate + Diphosphate  (cytosol)
   Genes: NODE_1_length_1426817_cov_212_160511_109

14. Geranyltranstransferase (GRTT), EC 2.5.1.10
   Geranyl diphosphate + Isopentenyl diphosphate → Farnesyl diphosphate + Diphosphate  (cytosol)
   Genes: NODE_1_length_1426817_cov_212_160511_109

15. Octaprenyl pyrophosphate synthase (OCTDPS), EC 2.5.1.90
   Farnesyl diphosphate + 5 Isopentenyl diphosphate → All-trans-Octaprenyl diphosphate + 5 Diphosphate  (cytosol)
   Genes: NODE_1_length_1426817_cov_212_160511_109

16. Hydroxybenzoate octaprenyltransferase (HBZOPT), EC 2.5.1.39
   4-Hydroxybenzoate + All-trans-Octaprenyl diphosphate → 3-Octaprenyl-4-hydroxybenzoate + Diphosphate  (cytosol)

17. Octaprenyl-hydroxybenzoate decarboxylase (OPHBDC), EC 4.1.1.98
   3-Octaprenyl-4-hydroxybenzoate + H+ → 2-Octaprenylphenol + CO2  (cytosol)

18. 2-Octaprenylphenol hydroxylase (OPHHX)
   2-Octaprenylphenol + 0.5 O2 → 2-Octaprenyl-6-hydroxyphenol  (cytosol)
   Genes: NODE_4_length_385102_cov_158_134500_93

19. Undecaprenyl diphosphate synthase (UDCPDPS), EC 2.5.1.31
   Farnesyl diphosphate + 8 Isopentenyl diphosphate + H+ → 8 Diphosphate + Undecaprenyl diphosphate  (cytosol)

20. Isopentenyl-diphosphate D-isomerase (IPDDI), EC 5.3.3.2
   Isopentenyl diphosphate ⇌ Dimethylallyl diphosphate  (cytosol)
   Genes: NODE_1_length_1426817_cov_212_160511_319

21. 1-hydroxy-2-methyl-2-(E)-butenyl 4-diphosphate reductase (ipdp) (IPDPS), EC 1.17.1.2
   1-hydroxy-2-methyl-2-(E)-butenyl 4-diphosphate + H+ + NADH → H2O + Isopentenyl diphosphate + NAD+  (cytosol)
   Genes: NODE_1_length_1426817_cov_212_160511_1156 or NODE_6_length_196814_cov_169_180642_46

22. Dihydrofolate synthase (DHFS), EC 6.3.2.12, 6.3.2.17
   ATP + Dihydropteroate + L-Glutamate → ADP + 7,8-Dihydrofolate + H+ + Phosphate  (cytosol)

23. Dihydrofolate reductase (DHFR), EC 1.5.1.3
   7,8-Dihydrofolate + H+ + NADPH ⇌ NADP+ + 5,6,7,8-Tetrahydrofolate  (cytosol)
   Genes: NODE_5_length_218423_cov_176_069065_139

24. Pyridoxal 5-phosphate synthase (PYDXS), EC 4.3.3.6
   Glyceraldehyde 3-phosphate + L-Glutamine + D-Ribulose 5-phosphate ⇌ L-Glutamate + 3 H2O + H+ + Phosphate + Pyridoxal 5'-phosphate  (cytosol)

25. Pyridoxal 5-phosphate phosphatase (PYDXPP), EC 3.1.3.74
   H2O + Pyridoxal 5'-phosphate → Phosphate + Pyridoxal  (cytosol)
   Genes: NODE_1_length_1426817_cov_212_160511_207 or NODE_4_length_385102_cov_158_134500_64

26. L-aspartate oxidase (ASPO3)
   L-Aspartate + Ubiquinone-8 → H+ + Iminoaspartate + Ubiquinol-8  (cytosol)
   Genes: NODE_6_length_196814_cov_169_180642_83

27. Quinolinate synthase (QULNS), EC 2.5.1.72
   Dihydroxyacetone phosphate + Iminoaspartate → 2 H2O + Phosphate + Quinolinate  (cytosol)
   Genes: NODE_6_length_196814_cov_169_180642_84

28. Nicotinate-nucleotide diphosphorylase (carboxylating) (NNDPR), EC 2.4.2.19
   2 H+ + 5-Phospho-alpha-D-ribose 1-diphosphate + Quinolinate → CO2 + Nicotinate D-ribonucleotide + Diphosphate  (cytosol)
   Genes: NODE_6_length_196814_cov_169_180642_82

29. L-aspartate oxidase (ASPO4)
   L-Aspartate + Menaquinone 8 → H+ + Iminoaspartate + Menaquinol 8  (cytosol)
   Genes: NODE_6_length_196814_cov_169_180642_83

30. L-aspartate oxidase (ASPO5), EC 1.5.99
   L-Aspartate + Fumarate → H+ + Iminoaspartate + Succinate  (cytosol)
   Genes: NODE_6_length_196814_cov_169_180642_83

31. L-aspartate oxidase (ASPO6), EC 1.4.3.16
   L-Aspartate + O2 → Hydrogen peroxide + H+ + Iminoaspartate  (cytosol)
   Genes: NODE_6_length_196814_cov_169_180642_83

32. Biotin synthase (ala-L producing) (BTS2)
   L-Cysteine + Dethiobiotin ⇌ L-Alanine + Biotin + 2 H+  (cytosol)

33. Biotin synthase (BTS3r), EC 2.8.1.6
   Dethiobiotin + 2 Sulfur ⇌ Biotin + Hydrogen sulfide  (cytosol)

34. 2-dehydropantoate 2-reductase (DPR), EC 1.1.1.169
   2-Dehydropantoate + H+ + NADPH → NADP+ + (R)-Pantoate  (cytosol)
   Genes: NODE_2_length_1021129_cov_171_744658_563

35. Pantothenate synthase (PANTS), EC 6.3.2.1
   Beta-Alanine + ATP + (R)-Pantoate → AMP + H+ + (R)-Pantothenate + Diphosphate  (cytosol)

36. Pantothenate kinase (PNTK), EC 2.7.1.33
   ATP + (R)-Pantothenate → D-4'-Phosphopantothenate + ADP + H+  (cytosol)

37. 1-Deoxy-D-xylulose kinase (DXYLK), EC 2.7.1
   ATP + 1-deoxy-D-xylulose → ADP + 1-deoxy-D-xylulose 5-phosphate + H+  (cytosol)
   Genes: NODE_3_length_408571_cov_202_722681_229

38. GDP diphosphokinase (GDPDPK), EC 2.7.6.5
   ATP + GDP → AMP + H+ + Guanosine 3',5'-bis(diphosphate)  (cytosol)

39. Guanosine-3',5'-bis(diphosphate) 3'-diphosphatase (PPGPPDP), EC 3.1.7.2
   H2O + Guanosine 3',5'-bis(diphosphate) → GDP + Diphosphate  (cytosol)
   Genes: NODE_6_length_196814_cov_169_180642_4

40. Glutathione oxidoreductase (GTHOr), EC 1.8.1.7
   Oxidized glutathione + H+ + NADPH ⇌ 2 Reduced glutathione + NADP+  (cytosol)

41. GTP cyclohydrolase I (GTPCI), EC 3.5.4.16
   GTP + H2O → 2-Amino-4-hydroxy-6-(erythro-1,2,3-trihydroxypropyl)dihydropteridine triphosphate + Formate + H+  (cytosol)
   Genes: NODE_1_length_1426817_cov_212_160511_839

42. Dihydroneopterin triphosphate pyrophosphatase (DNTPPA), EC 3.6.1.67
   2-Amino-4-hydroxy-6-(erythro-1,2,3-trihydroxypropyl)dihydropteridine triphosphate + H2O → Dihydroneopterin monophosphate + H+ + Diphosphate  (cytosol)
   Genes: NODE_2_length_1021129_cov_171_744658_519

43. Dihydroneopterin monophosphate dephosphorylase (DNMPPA), EC 3.6.1.-
   Dihydroneopterin monophosphate + H2O → Dihydroneopterin + Phosphate  (cytosol)

44. GTP diphosphokinase (GTPDPK), EC 2.7.6.5
   ATP + GTP → AMP + Guanosine 3'-diphosphate 5'-triphosphate + H+  (cytosol)

45. Guanosine 3'-diphosphate 5'-triphosphate 3'-diphosphatase (GDPTPDP), EC 3.1.7.2
   Guanosine 3'-diphosphate 5'-triphosphate + H2O → GTP + Diphosphate  (cytosol)
   Genes: NODE_6_length_196814_cov_169_180642_4

46. Isochorismate synthase (ICHORS), EC 5.4.4.2
   Chorismate ⇌ Isochorismate  (cytosol)
   Genes: NODE_1_length_1426817_cov_212_160511_111

47. NAD diphosphatase (NADDP), EC 3.6.1.22, 3.6.1.9
   H2O + NAD+ → AMP + 2 H+ + NMN  (cytosol)
   Genes: NODE_2_length_1021129_cov_171_744658_384 or NODE_2_length_1021129_cov_171_744658_637

48. NMN nucleosidase (NMNN), EC 3.2.2.14
   H2O + NMN → H+ + Nicotinamide + Alpha-D-Ribose 5-phosphate  (cytosol)

49. Nicotinamidase (NNAM), EC 3.5.1.19
   H2O + Nicotinamide → Nicotinate + Ammonium  (cytosol)
   Genes: NODE_2_length_1021129_cov_171_744658_276

50. NAD kinase (NADK), EC 2.7.1.23
   ATP + NAD+ → ADP + H+ + NADP+  (cytosol)

51. NAD nucleosidase (NADN), EC 3.2.2.5, 3.2.2.6, 3.5.1.-
   H2O + NAD+ → ADPribose + H+ + Nicotinamide  (cytosol)

52. NAD synthase (nh3) (NADS1), EC 6.3.1.5, 6.3.5.1
   ATP + Deamino-NAD+ + Ammonium → AMP + H+ + NAD+ + Diphosphate  (cytosol)
   Genes: NODE_1_length_1426817_cov_212_160511_1313

53. Naphthoate synthase (NPHS), EC 4.1.3.36
   O-Succinylbenzoyl-CoA → CoA + 1,4-Dihydroxy-2-naphthoate  (cytosol)

54. Phosphopantothenoylcysteine decarboxylase (PPCDC), EC 4.1.1.36
   N-((R)-4-Phosphopantothenoyl)-L-cysteine + H+ → CO2 + Pantetheine 4'-phosphate  (cytosol)

55. Pantetheine-phosphate adenylyltransferase (PTPATi), EC 2.7.7.3
   ATP + H+ + Pantetheine 4'-phosphate → Dephospho-CoA + Diphosphate  (cytosol)
   Genes: NODE_2_length_1021129_cov_171_744658_457

56. Dephospho-CoA kinase (DPCOAK), EC 2.7.1.24
   ATP + Dephospho-CoA → ADP + CoA + H+  (cytosol)
   Genes: NODE_1_length_1426817_cov_212_160511_1153

57. Riboflavin kinase (RBFK), EC 2.7.1.26
   ATP + Riboflavin C17H20N4O6 → ADP + FMN C17H19N4O9P + H+  (cytosol)
   Genes: NODE_2_length_1021129_cov_171_744658_536

58. FMN adenylyltransferase (FMNAT), EC 2.7.7.2
   ATP + FMN C17H19N4O9P + H+ → FAD + Diphosphate  (cytosol)
   Genes: NODE_2_length_1021129_cov_171_744658_536

59. FMN reductase (FMNRx), EC 1.5.1.-, 1.5.1.36, 1.5.1.39, 1.5.1.41, 1.5.1.42
   FMN C17H19N4O9P + H+ + NADH → Reduced FMN + NAD+  (cytosol)
   Genes: NODE_7_length_97690_cov_155_606692_89 or NODE_9_length_40097_cov_182_440180_10

60. FMN reductase (FMNRx2), EC 1.5.1.-, 1.5.1.38, 1.5.1.39
   FMN C17H19N4O9P + H+ + NADPH → Reduced FMN + NADP+  (cytosol)
   Genes: NODE_7_length_97690_cov_155_606692_89 or NODE_9_length_40097_cov_182_440180_10

61. O-succinylbenzoate-CoA synthase (SUCBZS), EC 4.2.1.113
   2-Succinyl-6-hydroxy-2,4-cyclohexadiene-1-carboxylate → H2O + O-Succinylbenzoate  (cytosol)
   Genes: NODE_1_length_1426817_cov_212_160511_566

62. Thiamin pyrophosphatase (TDP), EC 3.6.1.-, 3.6.1.15
   H2O + Thiamine diphosphate → H+ + Phosphate + Thiamin monophosphate  (cytosol)
   Genes: NODE_1_length_1426817_cov_212_160511_373

63. Thiamine-phosphate kinase (TMPK), EC 2.7.4.16
   ATP + Thiamin monophosphate → ADP + Thiamine diphosphate  (cytosol)